Glycerophospholipid metabolism in Salinibacter ruber (strain M8)
Subsystem of Path2Models BMID000000140285, a genome-scale metabolic model of Salinibacter ruber (strain M8). It holds 16 reactions and 27 genes.
The model assigns no subsystems; reactions are grouped by the KEGG pathway of their KEGG reaction, so a group may be only a fragment of its pathway. Arrows are two-way because the pipeline did not curate directions.

- H(+) + CMP + 3-sn-phosphatidyl-L-serine <-> a CDP-diacylglycerol + L-serine in the intracellular. CDP-diacylglycerol:L-serine 3-phosphatidyltransferase (EC 2.7.8.8), encoded by SRM_01155 or MetaCyc_GCIK_2897_MONOMER.
- H(+) + a 1,2-diacyl-sn-glycero-3-phosphocholine + CMP <-> a CDP-diacylglycerol + choline in the intracellular. CDP-diacylglycerol:choline O-phosphatidyltransferase (EC 2.7.8.24), encoded by SRM_00419 or MetaCyc_GCIK_2896_MONOMER.
- H(+) + diphosphate(3-) + a CDP-diacylglycerol <-> H(+) + a 1,2-diacylglycerol-3-phosphate + CTP(3-) in the intracellular. CTP:phosphatidate cytidyltransferase (EC 2.7.7.41), encoded by SRM_01920 or MetaCyc_GCIK_2166_MONOMER or MetaCyc_GCIK_2167_MONOMER.
- a 1,2-diacylglycerol-3-phosphate + CoA <-> 1-acyl-sn-glycerol 3-phosphate + acyl-CoA in the intracellular. acyl-CoA:1-acyl-sn-glycerol-3-phosphate 2-O-acyltransferase (EC 2.3.1.51), encoded by SRM_02527 or MetaCyc_GCIK_2854_MONOMER.
- CoA + 1-acyl-sn-glycerol 3-phosphate <-> acyl-CoA + sn-glycerol 3-phosphate(2-) in the intracellular. acyl-CoA:sn-glycerol-3-phosphate 1-O-acyltransferase (EC 2.3.1.15), encoded by SRM_00039 or SRM_01673.
- H2O + sn-glycero-3-phosphoethanolamine zwitterion <-> H(+) + ethanolamine + sn-glycerol 3-phosphate(2-) in the intracellular. sn-Glycero-3-phosphoethanolamine glycerophosphohydrolase (EC 3.1.4.2, 3.1.4.46), encoded by SRM_00662 or SRM_01737.
- ethanolamine + 3-sn-phosphatidyl-L-serine <-> sn-glycero-3-phosphoethanolamine zwitterion + L-serine in the intracellular. L-1-phosphatidylethanolamine:L-serine phosphatidyltransferase (EC 2.7.8.29), encoded by SRM_01154.
- H(+) + 3-sn-phosphatidyl-L-serine <-> CO(2) + sn-glycero-3-phosphoethanolamine zwitterion in the intracellular. Phsophatidyl-L-serine carboxy-lyase (EC 4.1.1.65), encoded by SRM_01154 or MetaCyc_GCIK_2895_MONOMER.
- H(+) + S-adenosyl-L-homocysteine + phosphatidyl-N-methylethanolamine <-> S-adenosyl-L-methionine + sn-glycero-3-phosphoethanolamine zwitterion in the intracellular. S-Adenosyl-L-methionine:phosphatidylethanolamine N-methyltransferase (EC 2.1.1.17), encoded by MetaCyc_GCIK_3230_MONOMER.
- H(+) + NADH(2-) + glycerone phosphate <-> sn-glycerol 3-phosphate(2-) + NAD(+) in the intracellular. sn-Glycerol-3-phosphate:NAD+ 2-oxidoreductase (EC 1.1.1.261, 1.1.1.8, 1.1.1.94), encoded by SRM_01666 or SRM_01674.
- H(+) + NADPH + glycerone phosphate <-> NADP(+) + sn-glycerol 3-phosphate(2-) in the intracellular. sn-Glycerol-3-phosphate:NADP+ 2-oxidoreductase (EC 1.1.1.261, 1.1.1.94), encoded by SRM_01666 or SRM_01674 or MetaCyc_GCIK_2466_MONOMER or MetaCyc_GCIK_2467_MONOMER.
- H(+) + sn-glycerol 3-phosphate(2-) + FAD <-> H(+) + FADH2 + glycerone phosphate in the intracellular. sn-Glycerol-3-phosphate:(acceptor) 2-oxidoreductase (EC 1.1.5.3, 1.1.99.5), encoded by SRM_01656 or SRM_02657.
- H2O + L-alpha-glycerophosphocholine <-> H(+) + sn-glycerol 3-phosphate(2-) + choline in the intracellular. sn-Glycero-3-phosphocholine glycerophosphohydrolase (EC 3.1.4.2, 3.1.4.46), encoded by SRM_00662 or SRM_01737.
- H(+) + CMP + 3-(3-sn-phosphatidyl)-sn-glycerol 1-phosphate <-> a CDP-diacylglycerol + sn-glycerol 3-phosphate(2-) in the intracellular. CDP-diacylglycerol:sn-glycerol-3-phosphate 3-phosphatidyltransferase (EC 2.7.8.5), encoded by SRM_01493 or SRM_02394 or MetaCyc_GCIK_2824_MONOMER or MetaCyc_GCIK_2825_MONOMER.
- H2O + 3-(3-sn-phosphatidyl)-sn-glycerol 1-phosphate <-> sn-glycerol 3-phosphate(2-) + phosphate in the intracellular. Phosphatidylglycerophosphate phosphohydrolase (EC 3.1.3.27), no gene assigned.
- H2O + 2-acylglycerophosphocholine <-> H(+) + L-alpha-glycerophosphocholine + fatty acid anion in the intracellular. R02744 (EC 3.1.1.5), encoded by MetaCyc_GCIK_2852_MONOMER.